A KEGG organism pathway
Organism: Rhizobium sp. ACO-34A (Prokaryotes > Bacteria > Alphaproteobacteria > Rhizobium)
The steps and any description are KEGG's general ones. This genome's genes are matched to them by orthology.
Only part of this genome's gene assignments is listed here.

Reactions:
3-Oxohexanoyl-CoA <=> Butanoyl-CoA + Acetyl-CoA. Acetyl-CoA + Butanoyl-CoA <=> CoA + 3-Oxohexanoyl-CoA (R01177, EC 2.3.1.9). Catalysed by acetyl-CoA C-acetyltransferase: ACO34A_29325.
Acetoacetyl-CoA <=> Acetyl-CoA. 2 Acetyl-CoA <=> CoA + Acetoacetyl-CoA (R00238, EC 2.3.1.9). Catalysed by acetyl-CoA C-acetyltransferase: ACO34A_29325.
Primary alcohol <=> Aldehyde. Primary alcohol + NAD+ <=> Aldehyde + NADH + H+ (R00623, EC 1.1.1.1). Catalysed by S-(hydroxymethyl)glutathione dehydrogenase / alcohol dehydrogenase: ACO34A_18375; alcohol dehydrogenase, propanol-preferring: ACO34A_05145.

The pathway described above: Fatty acid degradation - Rhizobium sp. ACO-34A
KEGG pathway rhia00071
Class: Metabolism > Lipid metabolism
